gapfilled_cpd00002_c0 (C-CoMP-STC/GEM-mit1002): Terpenoid backbone biosynthesis
Organism: an organism or community that the file does not name
9 reactions and 9 genes.
The model file names no subsystems; reactions are grouped by the subsystem or pathway that their identifiers have in BiGG, VMH, KEGG or MetaCyc, so a group may be only a fragment of its pathway.

- NADP + 2-C-methyl-D-erythritol4-phosphate ⇌ NADPH + H+ + 1-deoxy-D-xylulose5-phosphate in the cytosol. 1-Deoxy-D-xylulose-5-phosphate isomeroreductase (EC 1.1.1.267), encoded by 984.
- 2 NADPH + 2 H+ + HMG-CoA → 2 NADP + CoA + Mevalonic acid in the cytosol. (R)-Mevalonate:NADP+ oxidoreductase (CoA acylating) (EC 1.1.1.34), encoded by 3531 or 776.
- NADH + H+ + 1-Hydroxy-2-methyl-2-butenyl 4-diphosphate → H2O + NAD + DMAPP in the cytosol. 1-hydroxy-2-methyl-2-(E)-butenyl 4-diphosphate reductase (dmpp) (EC 1.17.1.2), encoded by 2649.
- CTP + 2-C-methyl-D-erythritol4-phosphate → PPi + 4--cytidine5-diphospho-2-C-methyl-D-erythritol in the cytosol. CTP: 2-C-Methyl-D-erythritol 4-phosphate cytidylyltransferase (EC 2.7.7.60), encoded by 611.
- ATP + 4--cytidine5-diphospho-2-C-methyl-D-erythritol → ADP + H+ + 2-phospho-4--cytidine5-diphospho-2-C-methyl-D-erythritol in the cytosol. ATP:4-(Cytidine 5'-diphospho)-2-C-methyl-D-erythritol 2-phosphotransferase (EC 2.7.1.148), encoded by 1449.
- 2-phospho-4--cytidine5-diphospho-2-C-methyl-D-erythritol ⇌ CMP + 2-C-methyl-D-erythritol2-4-cyclodiphosphate in the cytosol. 2-Phospho-4-(cytidine 5'-diphospho)-2-C-methyl-D-erythritol CMP-lyase (cyclizing) (EC 4.6.1.12), encoded by 610.
- NADPH + H+ + 1-Hydroxy-2-methyl-2-butenyl 4-diphosphate → H2O + NADP + Isopentenyldiphosphate in the cytosol. isopentenyl-diphosphate:NAD(P)+ oxidoreductase (EC 1.17.1.2), encoded by 2649.
- Isopentenyldiphosphate + Geranyldiphosphate → PPi + H+ + Farnesyldiphosphate in the cytosol. Geranyl-diphosphate:isopentenyl-diphosphate geranyltrans-transferase (EC 2.5.1.10), encoded by 2602.
- 5 Isopentenyldiphosphate + Farnesyldiphosphate → 5 PPi + 5 H+ + Farnesylfarnesylgeraniol in the cytosol. (2E,6E)-farnesyl-diphosphate:isopentenyl-diphosphate farnesyltranstransferase (adding 5 isopentenyl units) (EC 2.5.1.90), encoded by 559.